One subsystem of model (nauvalrajwaa/GSMM_builder), a genome-scale metabolic model of Escherichia coli str. K-12 substr. MG1655: 3 reactions and 3 genes.
The model file names no subsystems; reactions are grouped by the subsystem or pathway that their identifiers have in BiGG, VMH, KEGG or MetaCyc, so a group may be only a fragment of its pathway.

reaction | equation | compartment | EC | gene rule | PMID
D-sorbitol transport via PEP:Pyr PTS | Phosphoenolpyruvate [cytosol] + D-Sorbitol [extracellular space] -> Pyruvate [cytosol] + D-Sorbitol 6-phosphate [cytosol] | several | - | fryA [b2383] or ptsA [b3947] | -
TGTpts | Phosphoenolpyruvate [cytosol] + Tagatose [extracellular space] -> Pyruvate [cytosol] + D-Tagatose 6-phosphate [cytosol] | several | - | frvA [b3900] | -
UACCpts | H2O [cytosol] + Phosphoenolpyruvate [cytosol] + UDP-N-acetyl-3-O-(1-carboxyvinyl)-D-glucosamine [extracellular space] -> 3 H+ [cytosol] + Phosphate [cytosol] + Pyruvate [cytosol] + UDP-N-acetyl-3-O-(1-carboxyvinyl)-D-glucosamine [cytosol] | several | - | - | -

Genes: fryA, ptsA, frvA

Subsystem: PEP-dependent transporter